L-arginine biosynthesis IV (archaebacteria) in Blautia hansenii DSM 20583
Subsystem of Generated by homology with MetaCyc database (JunGeng/Microbiota-D3), a genome-scale metabolic model of Blautia hansenii DSM 20583. It holds 5 reactions and 6 genes.

reaction | equation | compartment | EC | gene rule | PMID
[LysW]-L-glutamate 5-phosphate reductase | C-terminal-gamma-(5-phospho-L-glutamyl )-L-glutamate group + NADPH + H+ => C-terminal-gamma-(L-glutamyl 5-semialdehyde)-L-glutamyl group + NADP+ + phosphate | system | 1.2.1.38 | argC [WP_003019845.1] | -
carbamoyl phosphate synthase;carbamoyl-phosphate synthetase;carbamoyl phosphate synthetase;glutamine-dependent carbamoyl-phosphate synthase;carbamoyl-phosphate synthase (glutamine-hydrolysing) | 2 ATP + L-glutamine + hydrogencarbonate + H2O => 2 ADP + carbamoyl phosphate + L-glutamate + 2 H+ + phosphate | system | 6.3.5.5 | carB [WP_003021073.1] or carB [WP_003023248.1] or CGC63_RS04240 [WP_003023250.1] | -
L-ornithine carbamoyltransferase;ornithine carbamoyltransferase, catabolic | carbamoyl phosphate + L-ornithine <=> L-citrulline + H+ + phosphate | system | 2.1.3.3 | argF [WP_003022096.1] | -
arginosuccinate synthetase;argininosuccinate synthase | ATP + L-aspartate + L-citrulline => AMP + L-arginino-succinate + diphosphate + H+ | system | 6.3.4.5 | CGC63_RS03825 [WP_040351316.1] | -
argininosuccinate lyase;argininosuccinase | L-arginino-succinate <=> L-arginine + fumarate | system | 4.3.2.1 | argH [WP_003021046.1] | -

Genes: argC, CGC63_RS03825, argH, carB, CGC63_RS04240, argF